ModelinRefCondition_sqdg180_c (bgoli/cbmpy-dev): Cell Envelope Biosynthesis
Organism: an organism or community that the file does not name
70 reactions.
The model file names no subsystems; reactions are grouped by the subsystem or pathway that their identifiers have in BiGG, VMH, KEGG or MetaCyc, so a group may be only a fragment of its pathway.

1. glutamine-fructose-6-phosphate transaminase (GF6PTA), EC 2.6.1.16
   L-Glutamine + D-Fructose 6-phosphate -> L-Glutamate + D-Glucosamine 6-phosphate  (cytosol)

2. phosphoglucosamine mutase (PGAMT), EC 5.4.2.10
   D-Glucosamine 1-phosphate <-> D-Glucosamine 6-phosphate  (cytosol)

3. glutamate racemase (GLUR), EC 5.1.1.3
   D-Glutamate <-> L-Glutamate  (cytosol)

4. 3-oxoacyl-[acyl-carrier-protein] reductase (n-C4_0) (3OAR40), EC 1.1.1.100
   H+ + NADPH + Acetoacetyl-ACP <-> (3R)-3-Hydroxyacyl-[acyl-carrier protein] + NADP+  (cytosol)

5. 3-hydroxyacyl-[acyl-carrier-protein] dehydratase (n-C4_0) (3HAD40), EC 4.2.1.58
   (3R)-3-Hydroxyacyl-[acyl-carrier protein] -> H2O + But-2-enoyl-[acyl-carrier protein]  (cytosol)

6. enoyl-[acyl-carrier-protein] reductase (NADPH) (n-C4_0) (EAR40y), EC 2.3.1.86
   H+ + But-2-enoyl-[acyl-carrier protein] + NADPH -> NADP+ + Butyryl-ACP (n-C4_0ACP)  (cytosol)

7. 3-oxoacyl-[acyl-carrier-protein] synthase (n-C6_0) (3OAS60), EC 2.3.1.86
   H+ + Malonyl-[acyl-carrier protein] + Butyryl-ACP (n-C4_0ACP) -> CO2 + 3-Oxohexanoyl-[acyl-carrier protein] + acyl carrier protein  (cytosol)

8. 3-oxoacyl-[acyl-carrier-protein] reductase (n-C6_0) (3OAR60), EC 1.1.1.100, 2.3.1.-, 2.3.1.85
   H+ + NADPH + 3-Oxohexanoyl-[acyl-carrier protein] <-> (R)-3-Hydroxyhexanoyl-[acyl-carrier protein] + NADP+  (cytosol)

9. 3-hydroxyacyl-[acyl-carrier-protein] dehydratase (n-C6_0) (3HAD60), EC 2.3.1.-, 2.3.1.85, 2.3.1.86
   (R)-3-Hydroxyhexanoyl-[acyl-carrier protein] -> H2O + trans-Hex-2-enoyl-[acyl-carrier protein]  (cytosol)

10. enoyl-[acyl-carrier-protein] reductase (NADPH) (n-C6_0) (EAR60y), EC 2.3.1.86
   H+ + trans-Hex-2-enoyl-[acyl-carrier protein] + NADPH -> NADP+ + Hexanoyl-ACP (n-C6_0ACP)  (cytosol)

11. 3-oxoacyl-[acyl-carrier-protein] synthase (n-C8_0) (3OAS80), EC 2.3.1.86
   H+ + Malonyl-[acyl-carrier protein] + Hexanoyl-ACP (n-C6_0ACP) -> CO2 + 3-Oxooctanoyl-[acyl-carrier protein] + acyl carrier protein  (cytosol)

12. 3-oxoacyl-[acyl-carrier-protein] reductase (n-C8_0) (3OAR80), EC 1.1.1.100, 2.3.1.-, 2.3.1.85
   H+ + NADPH + 3-Oxooctanoyl-[acyl-carrier protein] <-> (R)-3-Hydroxyoctanoyl-[acyl-carrier protein] + NADP+  (cytosol)

13. 3-hydroxyacyl-[acyl-carrier-protein] dehydratase (n-C8_0) (3HAD80), EC 2.3.1.-, 2.3.1.85, 2.3.1.86
   (R)-3-Hydroxyoctanoyl-[acyl-carrier protein] -> H2O + trans-Oct-2-enoyl-[acyl-carrier protein]  (cytosol)

14. enoyl-[acyl-carrier-protein] reductase (NADPH) (n-C8_0) (EAR80y), EC 2.3.1.86
   H+ + trans-Oct-2-enoyl-[acyl-carrier protein] + NADPH -> NADP+ + Octanoyl-ACP (n-C8_0ACP)  (cytosol)

15. 3-oxoacyl-[acyl-carrier-protein] synthase (n-C10_0) (3OAS100), EC 2.3.1.86
   H+ + Malonyl-[acyl-carrier protein] + Octanoyl-ACP (n-C8_0ACP) -> CO2 + 3-Oxodecanoyl-[acyl-carrier protein] + acyl carrier protein  (cytosol)

16. 3-oxoacyl-[acyl-carrier-protein] reductase (n-C10_0) (3OAR100), EC 1.1.1.100, 2.3.1.-, 2.3.1.85
   H+ + 3-Oxodecanoyl-[acyl-carrier protein] + NADPH <-> (R)-3-Hydroxydecanoyl-[acyl-carrier protein] + NADP+  (cytosol)

17. 3-hydroxyacyl-[acyl-carrier-protein] dehydratase (n-C10_0) (3HAD100), EC 2.3.1.-, 2.3.1.85, 2.3.1.86
   (R)-3-Hydroxydecanoyl-[acyl-carrier protein] -> H2O + trans-Dec-2-enoyl-[acyl-carrier protein]  (cytosol)

18. enoyl-[acyl-carrier-protein] reductase (NADPH) (n-C10_0) (EAR100y), EC 2.3.1.86
   H+ + trans-Dec-2-enoyl-[acyl-carrier protein] + NADPH -> NADP+ + Decanoyl-ACP (n-C10_0ACP)  (cytosol)

19. 3-oxoacyl-[acyl-carrier-protein] synthase (n-C12_0) (3OAS120), EC 2.3.1.86
   H+ + Malonyl-[acyl-carrier protein] + Decanoyl-ACP (n-C10_0ACP) -> CO2 + 3-Oxododecanoyl-[acyl-carrier protein] + acyl carrier protein  (cytosol)

20. 3-oxoacyl-[acyl-carrier-protein] reductase (n-C12_0) (3OAR120), EC 1.1.1.100, 2.3.1.-, 2.3.1.85
   H+ + NADPH + 3-Oxododecanoyl-[acyl-carrier protein] <-> (R)-3-Hydroxydodecanoyl-[acyl-carrier protein] + NADP+  (cytosol)

21. 3-hydroxyacyl-[acyl-carrier-protein] dehydratase (n-C12_0) (3HAD120), EC 2.3.1.-, 2.3.1.85, 2.3.1.86
   (R)-3-Hydroxydodecanoyl-[acyl-carrier protein] -> H2O + trans-Dodec-2-enoyl-[acyl-carrier protein]  (cytosol)

22. enoyl-[acyl-carrier-protein] reductase (NADPH) (n-C12_0) (EAR120y), EC 2.3.1.86
   H+ + trans-Dodec-2-enoyl-[acyl-carrier protein] + NADPH -> NADP+ + Dodecanoyl-ACP (n-C12_0ACP)  (cytosol)

23. 3-oxoacyl-[acyl-carrier-protein] synthase (n-C14_0) (3OAS140), EC 2.3.1.86
   H+ + Malonyl-[acyl-carrier protein] + Dodecanoyl-ACP (n-C12_0ACP) -> CO2 + 3-Oxotetradecanoyl-[acyl-carrier protein] + acyl carrier protein  (cytosol)

24. 3-oxoacyl-[acyl-carrier-protein] reductase (n-C14_0) (3OAR140), EC 1.1.1.100, 2.3.1.-, 2.3.1.85
   H+ + NADPH + 3-Oxotetradecanoyl-[acyl-carrier protein] -> (R)-3-Hydroxytetradecanoyl-[acyl-carrier protein] + NADP+  (cytosol)

25. 3-hydroxyacyl-[acyl-carrier-protein] dehydratase (n-C14_0) (3HAD140), EC 2.3.1.-, 2.3.1.85, 2.3.1.86
   (R)-3-Hydroxytetradecanoyl-[acyl-carrier protein] -> H2O + trans-Tetradec-2-enoyl-[acyl-carrier protein]  (cytosol)

26. enoyl-[acyl-carrier-protein] reductase (NADPH) (n-C14_0) (EAR140y), EC 2.3.1.86
   H+ + trans-Tetradec-2-enoyl-[acyl-carrier protein] + NADPH -> NADP+ + Myristoyl-ACP (n-C14_0ACP)  (cytosol)

27. 3-oxoacyl-[acyl-carrier-protein] synthase (n-C16_0) (3OAS160), EC 2.3.1.86
   H+ + Malonyl-[acyl-carrier protein] + Myristoyl-ACP (n-C14_0ACP) -> CO2 + 3-Oxohexadecanoyl-[acyl-carrier protein] + acyl carrier protein  (cytosol)

28. 3-oxoacyl-[acyl-carrier-protein] reductase (n-C16_0) (3OAR160), EC 1.1.1.100, 2.3.1.-, 2.3.1.85
   H+ + NADPH + 3-Oxohexadecanoyl-[acyl-carrier protein] <-> R-3-hydroxypalmitoyl-[acyl-carrier protein] + NADP+  (cytosol)

29. 3-hydroxyacyl-[acyl-carrier-protein] dehydratase (n-C16_0) (3HAD160), EC 2.3.1.-, 2.3.1.85, 2.3.1.86
   R-3-hydroxypalmitoyl-[acyl-carrier protein] -> H2O + trans-Hexadec-2-enoyl-[acyl-carrier protein]  (cytosol)

30. enoyl-[acyl-carrier-protein] reductase (NADPH) (n-C16_0) (EAR160y), EC 1.3.1.10
   H+ + trans-Hexadec-2-enoyl-[acyl-carrier protein] + NADPH -> NADP+ + Palmitoyl-ACP (n-C16_0ACP)  (cytosol)

31. 3-oxoacyl-[acyl-carrier-protein] synthase (n-C18_0) (3OAS180), EC 2.3.1.41
   H+ + Malonyl-[acyl-carrier protein] + Palmitoyl-ACP (n-C16_0ACP) -> CO2 + 3-Oxooctadecanoyl-[acyl-carrier protein] + acyl carrier protein  (cytosol)

32. 3-oxoacyl-[acyl-carrier-protein] reductase (n-C18_0) (3OAR180), EC 1.1.1.100
   H+ + NADPH + 3-Oxooctadecanoyl-[acyl-carrier protein] -> (R)-3-Hydroxyoctadecanoyl-[acyl-carrier protein] + NADP+  (cytosol)

33. 3-hydroxyacyl-[acyl-carrier-protein] dehydratase (n-C18_0) (3HAD180), EC 2.3.1.-, 4.2.1.-, 4.2.1.61
   (R)-3-Hydroxyoctadecanoyl-[acyl-carrier protein] -> H2O + trans-octadec-2-enoyl-[acyl-carrier protein]  (cytosol)

34. enoyl-[acyl-carrier-protein] reductase (NADPH) (n-C18_0) (EAR180y), EC 1.3.1.10
   H+ + trans-octadec-2-enoyl-[acyl-carrier protein] + NADPH -> NADP+ + Octadecanoyl-ACP (n-C18_0ACP)  (cytosol)

35. trans-2-decenoyl-ACP isomerase (T2DECAI)
   trans-Dec-2-enoyl-[acyl-carrier protein] <-> cis-dec-3-enoyl-[acyl-carrier protein] (n-C10_1)  (cytosol)

36. 3-oxoacyl-[acyl-carrier-protein] synthase (n-C12_1) (3OAS121), EC 2.3.1.41
   H+ + Malonyl-[acyl-carrier protein] + cis-dec-3-enoyl-[acyl-carrier protein] (n-C10_1) -> CO2 + 3-oxo-cis-dodec-5-enoyl-[acyl-carrier protein] + acyl carrier protein  (cytosol)

37. 3-oxoacyl-[acyl-carrier-protein] reductase (n-C12_1) (3OAR121), EC 1.1.1.100
   H+ + NADPH + 3-oxo-cis-dodec-5-enoyl-[acyl-carrier protein] -> (R)-3-hydroxy-cis-dodec-5-enoyl-[acyl-carrier protein] + NADP+  (cytosol)

38. 3-hydroxyacyl-[acyl-carrier-protein] dehydratase (n-C12_1) (3HAD121), EC 4.2.1.61
   (R)-3-hydroxy-cis-dodec-5-enoyl-[acyl-carrier protein] -> H2O + trans-3-cis-5-dodecenoyl-[acyl-carrier protein]  (cytosol)

39. enoyl-[acyl-carrier-protein] reductase (NADPH) (n-C12_1) (EAR121y), EC 1.3.1.10
   H+ + trans-3-cis-5-dodecenoyl-[acyl-carrier protein] + NADPH -> NADP+ + cis-dodec-5-enoyl-[acyl-carrier protein] (n-C12_1)  (cytosol)

40. 3-oxoacyl-[acyl-carrier-protein] synthase (n-C14_1) (3OAS141), EC 2.3.1.41
   H+ + Malonyl-[acyl-carrier protein] + cis-dodec-5-enoyl-[acyl-carrier protein] (n-C12_1) -> CO2 + 3-oxo-cis-myristol-7-eoyl-[acyl-carrier protein] + acyl carrier protein  (cytosol)

41. 3-oxoacyl-[acyl-carrier-protein] reductase (n-C14_1) (3OAR141), EC 1.1.1.100
   H+ + NADPH + 3-oxo-cis-myristol-7-eoyl-[acyl-carrier protein] -> (R)-3-hydroxy-cis-myristol-7-eoyl-[acyl-carrier protein] + NADP+  (cytosol)

42. 3-hydroxyacyl-[acyl-carrier-protein] dehydratase (n-C14_1) (3HAD141), EC 4.2.1.61
   (R)-3-hydroxy-cis-myristol-7-eoyl-[acyl-carrier protein] -> H2O + trans-3-cis-7-myristoleoyl-[acyl-carrier protein]  (cytosol)

43. enoyl-[acyl-carrier-protein] reductase (NADPH) (n-C14_1) (EAR141y), EC 1.3.1.10
   H+ + trans-3-cis-7-myristoleoyl-[acyl-carrier protein] + NADPH -> NADP+ + cis-tetradec-7-enoyl-[acyl-carrier protein] (n-C14_1)  (cytosol)

44. 3-oxoacyl-[acyl-carrier-protein] synthase (n-C16_1) (3OAS161), EC 2.3.1.41
   H+ + Malonyl-[acyl-carrier protein] + cis-tetradec-7-enoyl-[acyl-carrier protein] (n-C14_1) -> CO2 + 3-oxo-cis-palm-9-eoyl-[acyl-carrier protein] + acyl carrier protein  (cytosol)

45. 3-oxoacyl-[acyl-carrier-protein] reductase (n-C16_1) (3OAR161), EC 1.1.1.100
   H+ + NADPH + 3-oxo-cis-palm-9-eoyl-[acyl-carrier protein] -> (R)-3-hydroxy-cis-palm-9-eoyl-[acyl-carrier protein] + NADP+  (cytosol)

46. 3-hydroxyacyl-[acyl-carrier-protein] dehydratase (n-C16_1) (3HAD161), EC 4.2.1.61
   (R)-3-hydroxy-cis-palm-9-eoyl-[acyl-carrier protein] -> H2O + trans-3-cis-9-palmitoleoyl-[acyl-carrier protein]  (cytosol)

47. enoyl-[acyl-carrier-protein] reductase (NADPH) (n-C16_1) (EAR161y), EC 1.3.1.10
   H+ + trans-3-cis-9-palmitoleoyl-[acyl-carrier protein] + NADPH -> NADP+ + cis-hexadec-9-enoyl-[acyl-carrier protein] (n-C16_1)  (cytosol)

48. 3-oxoacyl-[acyl-carrier-protein] synthase (n-C18_1) (3OAS181), EC 2.3.1.179
   H+ + Malonyl-[acyl-carrier protein] + cis-hexadec-9-enoyl-[acyl-carrier protein] (n-C16_1) -> CO2 + 3-oxo-cis-vacc-11-enoyl-[acyl-carrier protein] + acyl carrier protein  (cytosol)

49. 3-oxoacyl-[acyl-carrier-protein] reductase (n-C18_1) (3OAR181), EC 1.1.1.100
   H+ + NADPH + 3-oxo-cis-vacc-11-enoyl-[acyl-carrier protein] -> (R)-3-hydroxy-cis-vacc-11-enoyl-[acyl-carrier protein] + NADP+  (cytosol)

50. 3-hydroxyacyl-[acyl-carrier-protein] dehydratase (n-C18_1) (3HAD181), EC 4.2.1.61
   (R)-3-hydroxy-cis-vacc-11-enoyl-[acyl-carrier protein] -> H2O + trans-3-cis-11-vacceoyl-[acyl-carrier protein]  (cytosol)

51. enoyl-[acyl-carrier-protein] reductase (NADPH) (n-C18_1) (EAR181y), EC 1.3.1.10
   H+ + trans-3-cis-11-vacceoyl-[acyl-carrier protein] + NADPH -> NADP+ + cis-octadec-11-enoyl-[acyl-carrier protein] (n-C18_1)  (cytosol)

52. D-alanine-D-alanine ligase (reversible) (ALAALAr), EC 6.3.2.4
   ATP + 2 D-Alanine <-> ADP + H+ + Phosphate + D-Alanyl-D-alanine  (cytosol)

53. UDP-N-acetylmuramoyl-L-alanyl-D-glutamyl-meso-2,6-diaminopimeloyl-D-alanyl-D-alanine synthetase (UGMDDS), EC 6.3.2.10
   ATP + D-Alanyl-D-alanine + UDP-N-acetylmuramoyl-L-alanyl-D-gamma-glutamyl-meso-2,6-diaminopimelate -> ADP + H+ + Phosphate + UDP-N-acetylmuramoyl-L-alanyl-D-glutamyl-meso-2,6-diaminopimeloyl-D-alanyl-D-alanine  (cytosol)

54. phospho-N-acetylmuramoyl-pentapeptide-transferase (meso-2,6-diaminopimelate) (PAPPT3), EC 2.7.8.13
   Undecaprenyl phosphate + UDP-N-acetylmuramoyl-L-alanyl-D-glutamyl-meso-2,6-diaminopimeloyl-D-alanyl-D-alanine -> UMP + Undecaprenyl-diphospho-N-acetylmuramoyl-L-alanyl-D-glutamyl-meso-2,6-diaminopimeloyl-D-alanyl-D-alanine  (cytosol)

55. UDP-N-acetylglucosamine-N-acetylmuramyl-(pentapeptide)pyrophosphoryl-undecaprenol N-acetylglucosamine transferase (UAGPT3), EC 2.4.1.227
   Undecaprenyl-diphospho-N-acetylmuramoyl-L-alanyl-D-glutamyl-meso-2,6-diaminopimeloyl-D-alanyl-D-alanine + UDP-N-acetyl-D-glucosamine -> H+ + UDP + Undecaprenyl-diphospho-N-acetylmuramoyl-(N-acetylglucosamine)-L-ala-D-glu-meso-2,6-diaminopimeloyl-D-ala-D-ala  (cytosol)

56. mannose-1-phosphate guanylyltransferase(GDP) (MAN1PT2), EC 2.7.7.22
   H+ + GDP + D-Mannose 1-phosphate -> Phosphate + GDP-D-mannose  (cytosol)

57. GDP-D-mannose dehydratase (GMAND), EC 4.2.1.47
   GDP-D-mannose -> H2O + GDP-4-dehydro-6-deoxy-D-mannose  (cytosol)

58. undecaprenyl-diphosphatase (UDCPDP)
   H2O + Undecaprenyl diphosphate -> H+ + Phosphate + Undecaprenyl phosphate  (cytosol)

59. glucose-1-phosphate thymidylyltransferase (G1PTT), EC 2.7.7.24
   H+ + dTTP + D-Glucose 1-phosphate -> Diphosphate + dTDPglucose  (cytosol)

60. dTDPglucose 4,6-dehydratase (TDPGDH), EC 4.2.1.46
   dTDPglucose -> H2O + dTDP-4-dehydro-6-deoxy-D-glucose  (cytosol)

61. dTDP-4-dehydrorhamnose 3,5-epimerase (TDPDRE), EC 5.1.3.13
   dTDP-4-dehydro-6-deoxy-D-glucose -> dTDP-4-dehydro-6-deoxy-L-mannose  (cytosol)

62. dTDP-4-dehydrorhamnose reductase (TDPDRR), EC 1.1.1.133
   H+ + NADPH + dTDP-4-dehydro-6-deoxy-L-mannose -> NADP+ + dTDP-L-rhamnose  (cytosol)

63. myo-inositol 1-phosphatase (MI1PP), EC 3.1.3.25
   H2O + 1D-myo-Inositol 1-phosphate -> Phosphate + myo-Inositol  (cytosol)

64. glucosamine-1-phosphate N-acetyltransferase (G1PACT), EC 2.3.1.157, 2.3.1.4
   Acetyl-CoA + D-Glucosamine 1-phosphate -> H+ + CoA + N-Acetyl-D-glucosamine 1-phosphate  (cytosol)

65. UDP-N-acetylglucosamine diphosphorylase (UAGDP), EC 2.7.7.23
   H+ + UTP + N-Acetyl-D-glucosamine 1-phosphate -> Diphosphate + UDP-N-acetyl-D-glucosamine  (cytosol)

66. UDP-N-acetylglucosamine 1-carboxyvinyltransferase (UAGCVT), EC 2.5.1.7
   Phosphoenolpyruvate + UDP-N-acetyl-D-glucosamine -> Phosphate + UDP-N-acetyl-3-O-(1-carboxyvinyl)-D-glucosamine  (cytosol)

67. UDP-N-acetylenolpyruvoylglucosamine reductase (UAPGR), EC 1.3.1.98
   H+ + NADPH + UDP-N-acetyl-3-O-(1-carboxyvinyl)-D-glucosamine -> NADP+ + UDP-N-acetylmuramate  (cytosol)

68. UDP-N-acetylmuramoyl-L-alanine synthetase (UAMAS), EC 6.3.2.8
   ATP + L-Alanine + UDP-N-acetylmuramate -> ADP + H+ + Phosphate + UDP-N-acetylmuramoyl-L-alanine  (cytosol)

69. UDP-N-acetylmuramoyl-L-alanyl-D-glutamate synthetase (UAMAGS), EC 6.3.2.9
   ATP + D-Glutamate + UDP-N-acetylmuramoyl-L-alanine -> ADP + H+ + Phosphate + UDP-N-acetylmuramoyl-L-alanyl-D-glutamate  (cytosol)

70. UDP-N-acetylmuramoyl-L-alanyl-D-glutamyl-meso-2,6-diaminopimelate synthetase (UAAGDS), EC 6.3.2.13
   ATP + meso-2,6-Diaminoheptanedioate + UDP-N-acetylmuramoyl-L-alanyl-D-glutamate -> ADP + H+ + Phosphate + UDP-N-acetylmuramoyl-L-alanyl-D-gamma-glutamyl-meso-2,6-diaminopimelate  (cytosol)